One subsystem of Draft network from ecol st, a genome-scale metabolic model of Ralstonia pseudosolanacearum GMI1000: 79 reactions and 35 genes.
The model file names no subsystems; reactions are grouped by the subsystem or pathway that their identifiers have in BiGG, VMH, KEGG or MetaCyc, so a group may be only a fragment of its pathway.

- Sulfate [periplasm] + ATP [cytosol] + H2O [cytosol] => ADP [cytosol] + H+ [cytosol] + Sulfate [cytosol] + Phosphate [cytosol]. sulfate transport via ABC system (periplasm) (EC 3.6.3.25), encoded by (RSc1345 and RSc1336 and RSc1347 and RSc1346) or (RSp0106 and no_ortholog and RSp1144) or (RSc1345 and RSc1347 and RSc1346 and no_ortholog).
- ATP [cytosol] + tungstate [periplasm] + H2O [cytosol] => ADP [cytosol] + H+ [cytosol] + tungstate [cytosol] + Phosphate [cytosol]. tungstate transport via ABC system (periplasm) (EC 3.6.3.55), encoded by RSp0106 and no_ortholog and RSp1144.
- H+ [periplasm] + selenite [periplasm] => H+ [cytosol] + selenite [cytosol]. selenite transport via proton symport (periplasm), encoded by RSc1345 and RSc1347 and RSc1346 and no_ortholog.
- 2 H+ + selenite + 4 Reduced glutathione => Selenodiglutathione + Oxidized glutathione + 3 H2O in the cytosol. selenate glutathione reductase, no gene assigned.
- H+ + Selenodiglutathione + NADPH => Glutathiolselenolate + Reduced glutathione + NADP+ in the cytosol. selenate glutathione reductase II, no gene assigned.
- Glutathiolselenolate + NADPH => Reduced glutathione + NADP+ + Selenide in the cytosol. selenate glutathione reductase III, no gene assigned.
- H2O [cytosol] + ferroxamine [periplasm] + ATP [cytosol] => Phosphate [cytosol] + H+ [cytosol] + ferroxamine [cytosol] + ADP [cytosol]. ferroxamine transport via ABC system (periplasm), encoded by RSc2398 and no_ortholog.
- H2O [cytosol] + Hg2+ [cytosol] + ATP [cytosol] => ADP [cytosol] + Phosphate [cytosol] + Hg2+ [periplasm] + H+ [cytosol]. Mercury (Hg+2) ABC transporter (periplasm), encoded by RSp0319.
- Cu2+ [cytosol] + ATP [cytosol] + H2O [cytosol] => ADP [cytosol] + H+ [cytosol] + Phosphate [cytosol] + Cu2+ [periplasm]. Copper (Cu+2) ABC transporter (periplasm) (EC 3.6.3, 3.6.3.4), encoded by RSp0319.
- H+ [periplasm] + Cadmium [cytosol] => Cadmium [periplasm] + H+ [cytosol]. cadmium (Cd+2) transport out via proton antiport (periplasm), encoded by (RSc3077) or (no_ortholog).
- Sulfate [periplasm] + H+ [periplasm] => Sulfate [cytosol] + H+ [cytosol]. sulfate transport in via proton symport (periplasm to cytoplasm), encoded by RSp0113.
- Thiosulfate [periplasm] + H2O [cytosol] + ATP [cytosol] => H+ [cytosol] + ADP [cytosol] + Phosphate [cytosol] + Thiosulfate [cytosol]. thiosulfate transport via ABC system (periplasm) (EC 3.6.3.25), encoded by (RSc1345 and RSc1336 and RSc1347 and RSc1346) or (RSc1345 and RSc1347 and RSc1346 and no_ortholog).
- H+ [periplasm] + Phosphate [periplasm] <=> H+ [cytosol] + Phosphate [cytosol]. phosphate reversible transport via symport (periplasm), encoded by (RSc1313) or (no_ortholog).
- magnesium [periplasm] + 2 H+ [cytosol] <=> magnesium [cytosol] + 2 H+ [periplasm]. magnesium (Mg+2) transport in/out via proton antiport (periplasm), no gene assigned.
- ferric 2,3-dihydroxybenzoylserine => 2,3-dihydroxybenzoylserine + Fe3+ in the cytosol. release of Fe(III) from ferric 2,3-dihydroxybenzoylserine, no gene assigned.
- H+ [periplasm] + Enterochelin [periplasm] => Enterochelin [extracellular space] + H+ [cytosol]. enterochelin transport (secretion periplasm), encoded by RSc0695.
- H2O [cytosol] + Zinc [cytosol] + ATP [cytosol] => H+ [cytosol] + Phosphate [cytosol] + Zinc [periplasm] + ADP [cytosol]. Zinc (Zn+2) ABC transporter, efflux (periplasm) (EC 3.6.3.5), encoded by RSp0319.
- Phosphate [periplasm] + H2O [cytosol] + ATP [cytosol] => ADP [cytosol] + H+ [cytosol] + 2 Phosphate [cytosol]. phosphate transport via ABC system (uptake, periplasm) (EC 3.6.3.27), encoded by RSc1532 and RSc1531 and RSc1530 and RSc1529.
- Reduced FMN + Isethionic acid + O2 => Sulfite + Glycolaldehyde + H+ + H2O + FMN in the cytosol. FMNH2-dependent monooxygenase (EC 1.14.14.5), encoded by RSc1339.
- Hydrogen sulfide + 2 O2 => Sulfate + 2 H+ in the cytosol. Hydrogen sulfide oxidation, no gene assigned.
- ethanesulfonate + O2 + Reduced FMN => Acetaldehyde + H2O + FMN + Sulfite + H+ in the cytosol. FMNH2-dependent monooxygenase (ethanesulfonate), encoded by RSc1339.
- Reduced FMN + butanesulfonate + O2 => Sulfite + H+ + H2O + Butanal + FMN in the cytosol. FMNH2-dependent monooxygenase (butanesulfonate) (EC 1.14.14.5), encoded by RSc1339.
- Reduced FMN + methanesulfonate + O2 => H2O + FMN + Formaldehyde + H+ + Sulfite in the cytosol. FMNH2-dependent monooxygenase (methanesulfonate) (EC 1.14.14.34, 1.14.14.5, 1.14.14.), encoded by RSc1339.
- Reduced FMN + O2 + sulfoacetate => H+ + Glyoxylate + FMN + Sulfite + H2O in the cytosol. FMNH2-dependent monooxygenase (sulfoacetate), encoded by RSc1339.
- ATP [cytosol] + H2O [cytosol] + Molybdate [periplasm] => Phosphate [cytosol] + ADP [cytosol] + H+ [cytosol] + Molybdate [cytosol]. molybdate transport via ABC system (periplasm) (EC 3.6.3.29), encoded by (RSc1345 and RSc1336 and RSc1347 and RSc1346) or (RSp0106 and no_ortholog and RSp1144) or (RSc1345 and RSc1347 and RSc1346 and no_ortholog).
- Fe(III)hydroxamate [periplasm] + ATP [cytosol] + H2O [cytosol] => Phosphate [cytosol] + ADP [cytosol] + H+ [cytosol] + Fe(III)hydroxamate [cytosol]. ferric-dicitrate transport via ABC system (periplasm), encoded by RSc2398 and no_ortholog.
- Reduced FMN + 2 Fe(III)hydroxamate => FMN + 2 Fe(III)hydoxamate, unloaded + 2 Fe2+ + 2 H+ in the cytosol. Fe(III)hydroxamate reductase, no gene assigned.
- Fe2+ [cytosol] + H+ [periplasm] => H+ [cytosol] + Fe2+ [periplasm]. iron (Fe+2) transport out via proton antiport (periplasm), encoded by RSc3077.
- Fe2+ [periplasm] + H+ [periplasm] => H+ [cytosol] + Fe2+ [cytosol]. iron (II) transport in via proton symport (periplasm), encoded by RSp0520.
- H2O [cytosol] + ATP [cytosol] + Fe2+ [periplasm] => Fe2+ [cytosol] + Phosphate [cytosol] + ADP [cytosol] + H+ [cytosol]. iron (II) transport via ABC system (periplasm), encoded by RSp0251.
- O2 + 4 H+ + 4 Fe2+ => 4 Fe3+ + 2 H2O in the periplasm. ferroxidase (EC 1.16.3.1), encoded by RSp0656.
- Fe3+ [periplasm] + ATP [cytosol] + H2O [cytosol] => Fe3+ [cytosol] + H+ [cytosol] + Phosphate [cytosol] + ADP [cytosol]. iron (III) transport via ABC system (periplasm to cytoplasm) (EC 3.6.3.30), no gene assigned.
- Fe(III)hydoxamate, unloaded [cytosol] + H+ [periplasm] => H+ [cytosol] + Fe(III)hydoxamate, unloaded [periplasm]. Fe(III)hydroxamate unloaded secretion, no gene assigned.
- Fe(III)hydoxamate, unloaded [periplasm] + H+ [periplasm] => H+ [cytosol] + Fe(III)hydoxamate, unloaded [extracellular space]. Fe(III)hydroxamate unloaded secretion (extracellular), no gene assigned.
- Reduced riboflavin + 2 Fe(III)hydroxamate => 2 Fe(III)hydoxamate, unloaded + 2 H+ + 2 Fe2+ + Riboflavin in the cytosol. Fe(III)hydroxamate reductase, no gene assigned.
- 2 Fe(III)hydroxamate + FADH2 => 2 H+ + FAD + 2 Fe(III)hydoxamate, unloaded + 2 Fe2+ in the cytosol. Fe(III)hydroxamate reductase, no gene assigned.
- FADH2 + 2 Fe-enterobactin => FAD + 2 Enterochelin + 2 Fe2+ + 2 H+ in the cytosol. Fe-enterobactin reduction (Fe(III)-unloading), no gene assigned.
- 2 Fe-enterobactin + Reduced riboflavin => Riboflavin + 2 H+ + 2 Fe2+ + 2 Enterochelin in the cytosol. Fe-enterobactin reduction (Fe(III)-unloading), no gene assigned.
- 2 Fe-enterobactin + Reduced FMN => 2 Fe2+ + FMN + 2 H+ + 2 Enterochelin in the cytosol. Fe-enterobactin reduction (Fe(III)-unloading), no gene assigned.
- Cadmium [cytosol] + H2O [cytosol] + ATP [cytosol] => Cadmium [periplasm] + Phosphate [cytosol] + ADP [cytosol] + H+ [cytosol]. Cadmium (Cd+2) ABC transporter (periplasm) (EC 3.6.3.3, 3.6.3.46), encoded by RSp0319.
- ATP [cytosol] + H2O [cytosol] + Ferrichrome [periplasm] => ADP [cytosol] + Ferrichrome [cytosol] + Phosphate [cytosol] + H+ [cytosol]. ferrichrome transport via ABC system (periplasm) (EC 3.6.3.34), encoded by RSc2398 and no_ortholog.
- 2 Ferrichrome + Reduced riboflavin => 2 Ferrichrome minus Fe(III) + 2 Fe2+ + Riboflavin + 2 H+ in the cytosol. Ferrichrome reductase, no gene assigned.
- Ferrichrome minus Fe(III) [cytosol] + H+ [periplasm] => Ferrichrome minus Fe(III) [periplasm] + H+ [cytosol]. ferrichrome (minus Fe) secretion (to periplasm), no gene assigned.
- H+ [periplasm] + Ferrichrome minus Fe(III) [periplasm] => Ferrichrome minus Fe(III) [extracellular space] + H+ [cytosol]. ferrichrome (minus Fe) secretion (to extracellular), no gene assigned.
- 2 Ferrichrome + Reduced FMN => 2 H+ + 2 Ferrichrome minus Fe(III) + FMN + 2 Fe2+ in the cytosol. Ferrichrome reductase, no gene assigned.
- FADH2 + 2 Ferrichrome => 2 Fe2+ + 2 Ferrichrome minus Fe(III) + FAD + 2 H+ in the cytosol. Ferrichrome reductase, no gene assigned.
- Cu+ [cytosol] + H2O [cytosol] + ATP [cytosol] => ADP [cytosol] + Cu+ [periplasm] + H+ [cytosol] + Phosphate [cytosol]. Copper (Cu +1) ABC transporter (periplasm) (EC 3.6.3.54), encoded by RSc3348.
- 4 H+ + O2 + 4 Cu+ => 4 Cu2+ + 2 H2O in the periplasm. Cuprous Oxidase (Cu+1) (EC 1.16.3), encoded by RSp0656.
- magnesium [periplasm] => magnesium [cytosol]. magnesium (+2) transport in via diffusion, encoded by RSc2774.
- H+ [cytosol] + 2 Chloride [periplasm] => 2 Chloride [cytosol] + H+ [periplasm]. chloride transport out via proton antiport (2:1) (periplasm), encoded by (RSp0020) or (no_ortholog).
- Reduced FMN + 2 coprogen => 2 H+ + 2 Fe2+ + 2 coprogen unloaded (no Fe(III)) + FMN in the cytosol. coprogen(Fe(III)) reductase, no gene assigned.
- H+ [periplasm] + coprogen unloaded (no Fe(III)) [cytosol] => H+ [cytosol] + coprogen unloaded (no Fe(III)) [periplasm]. coprogen unloaded secretion, no gene assigned.
- H+ [periplasm] + coprogen unloaded (no Fe(III)) [periplasm] => H+ [cytosol] + coprogen unloaded (no Fe(III)) [extracellular space]. coprogen unloaded secretion (extracellular), no gene assigned.
- FADH2 + 2 coprogen => 2 coprogen unloaded (no Fe(III)) + 2 H+ + 2 Fe2+ + FAD in the cytosol. coprogen(Fe(III)) reductase, no gene assigned.
- Reduced riboflavin + 2 coprogen => 2 H+ + 2 Fe2+ + 2 coprogen unloaded (no Fe(III)) + Riboflavin in the cytosol. coprogen(Fe(III)) reductase, no gene assigned.
- Zinc [cytosol] + H+ [periplasm] => H+ [cytosol] + Zinc [periplasm]. zinc (Zn+2) transport out via proton antiport (periplasm), encoded by (RSc3077) or (no_ortholog).
- H+ [periplasm] + Mn2+ [cytosol] => Mn2+ [periplasm] + H+ [cytosol]. manganese (Mn+2) transport out via proton antiport (periplasm), encoded by (RSc3077) or (no_ortholog).
- 2 Aerobactin + FADH2 => 2 H+ + 2 aerobactin minus Fe3 + 2 Fe2+ + FAD in the cytosol. aerobactin reductase, no gene assigned.
- aerobactin minus Fe3 [cytosol] + H+ [periplasm] => aerobactin minus Fe3 [periplasm] + H+ [cytosol]. aerobactin secretion (to periplasm), no gene assigned.
- 2 Aerobactin + Reduced riboflavin => Riboflavin + 2 Fe2+ + 2 H+ + 2 aerobactin minus Fe3 in the cytosol. aerobactin reductase, no gene assigned.
- 2 Aerobactin + Reduced FMN => FMN + 2 H+ + 2 aerobactin minus Fe3 + 2 Fe2+ in the cytosol. aerobactin reductase, no gene assigned.
- Ammonium [periplasm] <=> Ammonium [cytosol]. ammonia reversible transport (periplasm), encoded by (RSc0343) or (no_ortholog).
- Selenate [periplasm] + 2 H+ [periplasm] => 2 H+ [cytosol] + Selenate [cytosol]. selenate transport via proton symport (periplasm), encoded by RSc1345 and RSc1347 and RSc1346 and no_ortholog.
- Selenate + Menaquinol 8 => selenite + H2O + Menaquinone 8 in the cytosol. selenate reductase, encoded by RSc2372 and no_ortholog.
- Hg2+ [cytosol] + H+ [periplasm] => Hg2+ [periplasm] + H+ [cytosol]. mercury (Hg+2) transport out via proton antiport (periplasm), encoded by RSc3077.
- H+ [extracellular space] + silver [cytosol] => H+ [cytosol] + silver [extracellular space]. silver transport out via proton antiport, encoded by RSp0928 and RSp0927 and RSc0009 and no_ortholog.
- ferroxamine minus Fe(3) [cytosol] + H+ [periplasm] => H+ [cytosol] + ferroxamine minus Fe(3) [periplasm]. ferroxamine (minus Fe3) secretion (to periplasm), no gene assigned.
- H+ [periplasm] + ferroxamine minus Fe(3) [periplasm] => H+ [cytosol] + ferroxamine minus Fe(3) [extracellular space]. ferroxamine (minus Fe3) secretion (to extracellular), no gene assigned.
- Co2+ [periplasm] => Co2+ [cytosol]. cobalt transport in via permease (no H+), encoded by (RSc2774) or (no_ortholog).
- Co2+ [cytosol] + H+ [periplasm] => H+ [cytosol] + Co2+ [periplasm]. cobalt (Co+2) transport out via proton antiport (periplasm), encoded by (RSc3077) or (no_ortholog).
- H2O [cytosol] + Co2+ [cytosol] + ATP [cytosol] => H+ [cytosol] + ADP [cytosol] + Phosphate [cytosol] + Co2+ [periplasm]. Cobalt (Co+2) ABC transporter (periplasm), encoded by RSp0319.
- nickel [cytosol] + H+ [periplasm] => nickel [periplasm] + H+ [cytosol]. nickle (Ni+2) transport out via proton antiport (periplasm), encoded by (RSc3077) or (no_ortholog).
- nickel [periplasm] => nickel [cytosol]. nickel (+2) transport in via permease (no H+), encoded by RSc2774.
- nickel [cytosol] + ATP [cytosol] + H2O [cytosol] => ADP [cytosol] + nickel [periplasm] + Phosphate [cytosol] + H+ [cytosol]. Nickle (Ni+2) ABC transporter (periplasm) (EC 3.6.3.24), encoded by RSp0319.
- H2O [cytosol] + ATP [cytosol] + potassium [periplasm] => potassium [cytosol] + Phosphate [cytosol] + ADP [cytosol] + H+ [cytosol]. Potassium ABC transporter (periplasm) (EC 3.6.3.10, 3.6.3.12), encoded by (RSc3384 and no_ortholog and RSc3383 and RSc3382) or (RSc3384 and RSc3383 and RSc3382).
- potassium [cytosol] + H+ [periplasm] => potassium [periplasm] + H+ [cytosol]. potassium transport out via proton antiport (periplasm), encoded by (RSc3096) or (no_ortholog).
- H+ [periplasm] + potassium [periplasm] => H+ [cytosol] + potassium [cytosol]. potassium transport in via proton symport (periplasm), encoded by (RSc1621) or (no_ortholog) or (no_ortholog).
- Nitrite [cytosol] + Nitrate [periplasm] => Nitrate [cytosol] + Nitrite [periplasm]. nitrate transport in via nitrite antiport (periplasm), encoded by (RSp0973) or (no_ortholog).
- H+ [periplasm] + Nitrite [periplasm] <=> Nitrite [cytosol] + H+ [cytosol]. nitrite transport in via proton symport, reversible (periplasm), encoded by (RSp0973) or (no_ortholog).

Subsystem: Inorganic Ion Transport and Metabolism